One subsystem of Path2Models BMID000000142008, a genome-scale metabolic model of Porphyromonas asaccharolytica (strain ATCC 25260 / DSM 20707 / VPI 4198): 3 reactions and 3 genes.
The model assigns no subsystems; reactions are grouped by the KEGG pathway of their KEGG reaction, so a group may be only a fragment of its pathway. Arrows are two-way because the pipeline did not curate directions.

1. glutathione:hydrogen-peroxide oxidoreductase, EC 1.11.1.9
   hydrogen peroxide + 2 glutathione ⇌ glutathione disulfide(2-) + 2 H2O  (intracellular)
   Genes: PORAS_RS04535 [Poras_0909]

2. L-cysteinylglycine dipeptidase, EC 3.4.11.1, 3.4.11.2, 3.4.11.23, 3.4.13.-, 3.4.13.18, 3.4.13.3
   H2O + L-cysteinylglycine ⇌ glycine + L-cysteine zwitterion  (intracellular)
   Genes: PORAS_RS05055 [Poras_1013] or PORAS_RS08415 [Poras_1690]

3. R04951, EC 3.4.11.1, 3.4.11.2, 3.4.11.23, 3.4.13.-
   H2O + R-S-Cysteinylglycine ⇌ S-alkyl-L-cysteine + glycine  (intracellular)
   Genes: PORAS_RS05055 [Poras_1013] or PORAS_RS08415 [Poras_1690]

Subsystem: Glutathione metabolism